edd-s34l368t13-arcA-1L (JBEI/edd): Cysteine Metabolism
Organism: Escherichia coli str. K-12 substr. MG1655
13 reactions and 25 genes.

1. alanyl aminopeptidase (cys-gly) (AMPTASECG), EC 3.4.11.2
   Cys-Gly + H2O => L-Cysteine + Glycine  (cytoplasm)
   Genes: pepD [b0237] or pepN [b0932] or pepA [b4260] or pepB [b2523]

2. Cysteine Desulfhydrase (CYSDS), EC 4.1.99.1
   L-Cysteine + H2O => Hydrogen sulfide + Ammonium + Pyruvate  (cytoplasm)
   Genes: tnaA [b3708] or metC [b3008]

3. cysteine synthase (CYSS), EC 2.5.1.47, 2.5.1.65
   O-Acetyl-L-serine + Hydrogen sulfide => Acetate + L-Cysteine + H+  (cytoplasm)
   Genes: cysK [b2414] or cysM [b2421]

4. D-cysteine desulfhydrase (CYSDDS), EC 4.4.1.15
   D-Cysteine + H2O => Hydrogen sulfide + Ammonium + Pyruvate  (cytoplasm)
   Genes: dcyD [b1919]

5. L-cysteine sulfinic acid desulfurase (CYSSADS), EC 4.1.1.12
   3-Sulfino-L-alanine + 2 H+ => L-Alanine + sulfur dioxide  (cytoplasm)
   Genes: csdA [b2810]

6. 3-mercaptopyruvate sulfurtransferase (MCPST), EC 2.8.1.2
   Hydrogen cyanide + Mercaptopyruvate => H+ + Pyruvate + Thiocyanate  (cytoplasm)
   Genes: sseA [b2521]

7. Sulfate adenyltransferase (SADT2), EC 2.7.7.4
   ATP + GTP + H2O + Sulfate => Adenosine 5'-phosphosulfate + GDP + Phosphate + Diphosphate  (cytoplasm)
   Genes: cysN [b2751] and cysD [b2752]

8. adenylyl-sulfate kinase (ADSK), EC 2.7.1.25
   Adenosine 5'-phosphosulfate + ATP => ADP + H+ + 3'-Phosphoadenylyl sulfate  (cytoplasm)
   Genes: cysC [b2750]

9. phosphoadenylyl-sulfate reductase (thioredoxin) (PAPSR), EC 1.8.4.8
   3'-Phosphoadenylyl sulfate + Reduced thioredoxin => 2 H+ + Adenosine 3',5'-bisphosphate + Sulfite + Oxidized thioredoxin  (cytoplasm)
   Genes: (cysH [b2762] and trxC [b2582]) or (cysH [b2762] and trxA [b3781])

10. 3',5'-bisphosphate nucleotidase (BPNT), EC 3.1.3.7
   H2O + Adenosine 3',5'-bisphosphate => AMP + Phosphate  (cytoplasm)
   Genes: cysQ [b4214]

11. sulfite reductase (NADPH2) (SULRi), EC 1.8.2.2
   5 H+ + 3 NADPH + Sulfite => 3 H2O + Hydrogen sulfide + 3 NADP+  (cytoplasm)
   Genes: cysI [b2763] and cysJ [b2764]

12. phosphoadenylyl-sulfate reductase (glutaredoxin) (PAPSR2), EC 1.8.4.8
   glutaredoxin (reduced) + 3'-Phosphoadenylyl sulfate => glutaredoxin (oxidized) + 2 H+ + Adenosine 3',5'-bisphosphate + Sulfite  (cytoplasm)
   Genes: (cysH [b2762] and grxA [b0849]) or (cysH [b2762] and grxB [b1064]) or (cysH [b2762] and grxD [b1654]) or (cysH [b2762] and grxC [b3610])

13. serine O-acetyltransferase (SERAT), EC 2.3.1.30
   Acetyl-CoA + L-Serine <=> O-Acetyl-L-serine + CoA  (cytoplasm)
   Genes: cysE [b3607]

Genes: cysC, pepD, pepN, pepA, pepB, cysQ, dcyD, tnaA, metC, cysK, cysM, csdA, sseA, cysH, trxC, trxA, grxA, grxB, grxD, grxC, cysN, cysD, cysE, cysI, cysJ